One subsystem of tissueModel_scramble (opencobra/cobratoolbox), a genome-scale metabolic model of Homo sapiens: 3 reactions and 6 genes.

1. AHC
   S-Adenosyl-L-homocysteine + H2O → Adenosine + hcys-L  (cytosol)
   Genes: (AHCY) or (AHCYL1) or (AHCYL1)

2. Methionine synthase, EC 2.1.1.13
   5-Methyltetrahydrofolate + hcys-L → H+ + met-L + 5,6,7,8-Tetrahydrofolate  (cytosol)
   Genes: MTR

3. Methionine adenosyltransferase, EC 2.5.1.6
   ATP C10H12N5O13P3 + H2O + met-L → S-Adenosyl-L-methionine + Phosphate + Diphosphate  (cytosol)
   Genes: (MAT1A) or (MAT2B and MAT2A) or (MAT2B and MAT2A)

Genes: AHCY, AHCYL1, MAT1A, MAT2B, MAT2A, MTR

Subsystem: Methionine Metabolism